504.11 (emmamglass/PATHGENN): Glucosinolate biosynthesis
Organism: Kingella kingae
6 reactions and 1 gene.
The model file names no subsystems; reactions are grouped by the subsystem or pathway that their identifiers have in BiGG, VMH, KEGG or MetaCyc, so a group may be only a fragment of its pathway.
The model names genes by KEGG entries, such as kki:KKKWG1_1995. These are probably homologs, not this organism's own genes.

1. 2-(2'-methylthio)ethylmalate hydroxymutase (rxn13975_c), EC 5.4.4.-
   2-(2'-Methylthio)ethylmalate <=> 3-(2'-Methylthio)ethylmalate  (cytosol)
   Genes: kki:KKKWG1_1995

2. 2-(3'-methylthio)heptylmalate hydroxymutase (rxn14156_c), EC 5.4.4.-
   2-(7'-Methylthio)heptylmalate <=> 3-(7'-Methylthio)heptylmalate  (cytosol)
   Genes: kki:KKKWG1_1995

3. 2-(3'-methylthio)butylmalate hydroxymutase (rxn14059_c), EC 5.4.4.-
   2-(4'-Methylthio)butylmalate <=> 3-(4'-Methylthio)butylmalate  (cytosol)
   Genes: kki:KKKWG1_1995

4. 2-(3'-methylthio)pentylmalate hydroxymutase (rxn14278_c), EC 5.4.4.-
   2-(5'-Methylthio)pentylmalate <=> 3-(5'-Methylthio)pentylmalate  (cytosol)
   Genes: kki:KKKWG1_1995

5. 2-(3'-methylthio)hexylmalate hydroxymutase (rxn13995_c), EC 5.4.4.-
   2-(6'-Methylthio)hexylmalate <=> 3-(6'-Methylthio)hexylmalate  (cytosol)
   Genes: kki:KKKWG1_1995

6. 2-(3'-methylthio)propylmalate hydroxymutase (rxn14248_c), EC 5.4.4.-
   2-(3'-Methylthio)propylmalate <=> 3-(3'-Methylthio)propylmalate  (cytosol)
   Genes: kki:KKKWG1_1995